AGORA2 Bacillus cereus ATCC 10987: Galactose metabolism
Organism: Bacillus cereus ATCC 10987
7 reactions and 22 genes.

1. 2-dehydro-3-deoxy-6-phosphogalactonate aldolase, EC 4.1.2.21
   2-Dehydro-3-deoxy-D-galactonate 6-phosphate ⇌ Glyceraldehyde 3-phosphate + Pyruvate  (cytosol)
   Genes: WP_000358061.1 or BCE_RS00410
   MetaNetX MNXR55208

2. Galactose-1-Phosphate Uridylyltransferase, EC 2.7.7.10, 2.7.7.64
   D-galactopyranose 1-phosphate + H+ + UTP ⇌ Diphosphate + UDP-D-galactose(2-)  (cytosol)
   Genes: BCE_RS01325
   Rhea 14212; KEGG R00502; MetaNetX MNXR100014

3. UDPglucose 4-Epimerase, EC 5.1.3.2
   UDPglucose ⇌ UDP-D-galactose(2-)  (cytosol)
   Genes: WP_000723136.1 or BCE_RS01700 or BCE_RS26740 or WP_000996533.1 or BCE_RS06530 or WP_001230824.1 or BCE_RS25795 or BCE_RS16280 or WP_000486162.1 or BCE_RS25790 or BCE_RS26765 or WP_000996578.1
   KEGG R00291; MetaNetX MNXR105057

4. UTP-Glucose-1-Phosphate Uridylyltransferase, EC 2.7.7.9
   D-Glucose 1-phosphate + H+ + UTP ⇌ Diphosphate + UDPglucose  (cytosol)
   Genes: BCE_RS25870 or WP_000757828.1 or BCE_RS24275 or WP_011040800.1
   MetaNetX MNXR69105

5. 3-Ketolactose galactohydrolase
   3-Ketolactose + H2O ⇌ 3-Keto-beta-D-galactose + beta D-glucose  (cytosol)
   Genes: BCE_RS01695 or BCE_RS01765

6. b-galactosidase, EC 3.2.1.23
   H2O + Lactose → D-Galactose + D-glucose  (cytosol)
   Genes: (BCE_RS01765 or BCE_RS01695) or (BCE_RS01765 or BCE_RS01695)
   MetaNetX MNXR93705

7. 1,4-Lactone hydroxyacylhydrolase
   1,4-Lactone + H2O ⇌ 4-Hydroxyacid + H+  (cytosol)
   Genes: WP_001254066.1

Genes: WP_000358061.1, BCE_RS00410, BCE_RS01325, BCE_RS25870, WP_000757828.1, BCE_RS24275, WP_011040800.1, BCE_RS01695, BCE_RS01765, WP_001254066.1, WP_000723136.1, BCE_RS01700, BCE_RS26740, WP_000996533.1, BCE_RS06530, WP_001230824.1, BCE_RS25795, BCE_RS16280, WP_000486162.1, BCE_RS25790, BCE_RS26765, WP_000996578.1